AGORA2 Staphylococcus aureus M0347: Thiamine metabolism
Organism: Staphylococcus aureus M0347
12 reactions and 9 genes.

- 5-amino-1-(5-phospho-D-ribosyl)imidazole + Water -> 4-Amino-5-hydroxymethyl-2-methylpyrimidine + glycolaldehyde + 0.5 O2 + hydrogenphosphate in the cytosol. 4-amino-5-hydroxymethyl-2-methylpyrimidine synthetase, no gene assigned. MetaNetX MNXR80464.
- 4-Amino-5-hydroxymethyl-2-methylpyrimidine + ATP -> 4-Amino-2-methyl-5-phosphomethylpyrimidine + ADP + proton in the cytosol. hydroxymethylpyrimidine kinase (ATP) (EC 2.7.1.49), encoded by SYS_RS14300. MetaNetX MNXR2985.
- 4-Amino-2-methyl-5-phosphomethylpyrimidine + ATP -> 2-Methyl-4-amino-5-hydroxymethylpyrimidine diphosphate + ADP in the cytosol. phosphomethylpyrimidine kinase (EC 2.7.4.7), encoded by 1157025.3.2027_18.peg. MetaNetX MNXR69768.
- 2-Methyl-4-amino-5-hydroxymethylpyrimidine diphosphate + 4-Methyl-5-(2-phosphoethyl)-thiazole + proton -> Diphosphate + Thiamin monophosphate in the cytosol. thiamine-phosphate diphosphorylase (EC 2.5.1.3), encoded by SYS_RS14290. MetaNetX MNXR55960.
- Water + Thiamin monophosphate -> hydrogenphosphate + Thiamin in the cytosol. Thiamin Phosphatase (EC 3.1.3.1, 3.1.3.100, 3.1.3.2), no gene assigned. KEGG R02135; MetaNetX MNXR104823.
- ATP + Thiamin -> AMP + proton + Thiamine diphosphate in the cytosol. Thiamin Pyrophosphokinase (Ec 2.7.6.2), encoded by SYS_RS09945. KEGG R00619; MetaNetX MNXR104886.
- Water + Thiamin -> 4-Amino-5-hydroxymethyl-2-methylpyrimidine + 4-Methyl-5-(2-hydroxyethyl)-thiazole + proton in the cytosol. thiaminase (EC 3.5.99.2), encoded by SYS_RS14305. MetaNetX MNXR5106.
- 4-Methyl-5-(2-hydroxyethyl)-thiazole + ATP -> 4-Methyl-5-(2-phosphoethyl)-thiazole + ADP + proton in the cytosol. hydroxyethylthiazole kinase (EC 2.7.1.50), encoded by SYS_RS14295. MetaNetX MNXR2946.
- 2-Methyl-4-amino-5-hydroxymethylpyrimidine diphosphate + 4-Methyl-5-[2-(phosphonooxy)ethyl]-1,3-thiazole-2-carboxylate + 2 proton <-> Carbon dioxide + Diphosphate + Thiamin monophosphate in the cytosol. Thiamine-phosphate diphosphorylase, encoded by 1157025.3.2025_5.peg.
- 5-amino-1-(5-phospho-D-ribosyl)imidazole + Water + Nicotinamide adenine dinucleotide -> 4-Amino-2-methyl-5-phosphomethylpyrimidine + 2 Formate + 3 proton + Nicotinamide adenine dinucleotide - reduced in the cytosol. 4-amino-2-methyl-5-phosphomethylpyrimidine synthetase, no gene assigned. MetaNetX MNXR68362.
- Adenylyl-[ThiS protein] + S-sulfanylcysteine-[IscS protein] + Nicotinamide adenine dinucleotide phosphate - reduced <-> AMP + HS-[IscS protein] + Nicotinamide adenine dinucleotide phosphate + Thiocarboxy-[ThiS protein] in the cytosol. tRNA uracil 4-sulfurtransferase, encoded by 1157025.3.1665_21.peg.
- ATP + L-cysteine + 1-deoxy-D-xylulose 5-phosphate + L-tyrosine -> 4-Hydroxy-benzyl alcohol + 4-Methyl-5-(2-phosphoethyl)-thiazole + L-alanine + AMP + Carbon dioxide + Water + proton + Diphosphate in the cytosol. thiazole phosphate synthesis, encoded by unknown gene and SYS_RS11910 and unknown genes. MetaNetX MNXR69971.